Ubiquinone and other terpenoid-quinone biosynthesis in Bartonella henselae str. Houston-1
Subsystem of 283166.5 (emmamglass/PATHGENN), a genome-scale metabolic model of Bartonella henselae str. Houston-1. It holds 17 reactions and 12 genes.
The model file names no subsystems; reactions are grouped by the subsystem or pathway that their identifiers have in BiGG, VMH, KEGG or MetaCyc, so a group may be only a fragment of its pathway.
Identifiers like bhe:BH04020 are KEGG genes, often of other species, which seem to stand in for this genome's matching genes.

- 2-Octaprenyl-3-methyl-5-hydroxy-6-methoxy-1,4-benzoquinone + S-Adenosyl-L-methionine <=> Ubiquinone-8 + S-Adenosyl-homocysteine + 3 H+ in the cytosol. R05614 (EC 2.1.1.64), encoded by bhe:BH04020 or kfl:Kfla_2724.
- 2-Octaprenyl-6-hydroxyphenol + S-Adenosyl-L-methionine <=> 2-Octaprenyl-6-methoxyphenol + S-Adenosyl-homocysteine + H+ in the cytosol. S-Adenosyl-L-Methionine:3-(All-Trans-Octaprenyl)Benzene-1,2-Diol 2-O-Methyltransferase (EC 2.1.1.222), encoded by bhe:BH04020 or kfl:Kfla_2724.
- 3-Polyprenylcatechol + S-Adenosyl-L-methionine <=> S-Adenosyl-homocysteine + H+ + 2-Polyprenyl-6-methoxyphenol in the cytosol. S-Adenosyl-L-Methionine:3-Polyprenylcatechol 1-O-Methyltransferase; (EC 2.1.1.-, 2.1.1.222), encoded by bhe:BH04020 or kfl:Kfla_2724.
- 2-Polyprenyl-3-methyl-5-hydroxy-6-methoxy-1,4-benzoquinone + S-Adenosyl-L-methionine <=> S-Adenosyl-homocysteine + Q in the cytosol. R08781 (EC 2.1.1.114, 2.1.1.64), encoded by bhe:BH04020 or kfl:Kfla_2724.
- S-Adenosyl-L-methionine + 2-Polyprenyl-6-methoxy-1,4-benzoquinone <=> 2-Polyprenyl-3-methyl-6-methoxy-1,4-benzoquinone + S-Adenosyl-homocysteine + H+ in the cytosol. R08774 (EC 2.1.1.201), encoded by bhe:BH00400.
- 2dmmq7 + S-Adenosyl-L-methionine <=> S-Adenosyl-homocysteine + H+ + mql7 in the cytosol. S-Adenosyl-L-Methione:Demethylmenaquinone Methyltransferase (EC 2.1.1.163), encoded by bhe:BH00400.
- Demethylmenaquinol + S-Adenosyl-L-methionine <=> S-Adenosyl-homocysteine + H+ + Menaquinol in the cytosol. S-adenosyl-L-methione:demethylmenaquinol methyltransferase (EC 2.1.1.163), encoded by bhe:BH00400.
- NADH + H+ + mql7 <=> NAD + Menaquinol in the cytosol. Nadh:Menaquinone Oxidoreductase (EC 1.6.5.2), encoded by mpw:MPR_3659 or dat:HRM2_16600.
- O2 + 2-Polyprenyl-6-methoxyphenol <=> 2-Polyprenyl-6-methoxy-1,4-benzoquinone + H2O in the cytosol. R08773 (EC 1.14.13.-), encoded by bhe:BH15520 or bhe:BH08540.
- 2-Succinyl-5-enolpyruvyl-6-hydroxy-3-cyclohexene-1-carboxylate => SHCHC + Pyruvate in the cytosol. 5-Enolpyruvoyl-6-Hydroxy-2-Succinylcyclohex-3-Ene-1-Carboxylate Pyruvate-Lyase [(1R,6R)-6-Hydroxy-2-Succinylcyclohexa-2,4-Diene-1-Carboxylate-Forming] (EC 4.2.99.20), encoded by pbf:CFX0092_A0435.
- 4-Hydroxybenzoyl-CoA + H2O => 4-Hydroxybenzoate + CoA + H+ in the cytosol. 4-Hydroxybenzoyl-CoA hydrolase (EC 3.1.2.23), encoded by cmai:BFX80_09195.
- Farnesylfarnesylgeraniol + 4-Hydroxybenzoate => 3-Octaprenyl-4-hydroxybenzoate + PPi + H+ in the cytosol. All-Trans-Octaprenyl-Diphosphate:4-Hydroxybenzoate 3-Octaprenyltransferase (EC 2.5.1.-, 2.5.1.39), encoded by bhe:BH04280.
- Polyprenyl diphosphate + 4-Hydroxybenzoate <=> 4-Hydroxy-3-polyprenylbenzoate + PPi + H+ in the cytosol. Polyisopentenylpyrolinate:4-hydroxybenzoate nonaprenyltransferase (EC 2.5.1.-, 2.5.1.39), encoded by bhe:BH04280.
- 2-Oxoglutarate + L-Tyrosine <=> L-Glutamate + p-hydroxyphenylpyruvate in the cytosol. Tyrosine Transaminase (EC 2.6.1.1, 2.6.1.5, 2.6.1.57), encoded by bhe:BH11640.
- 2-Octaprenyl-6-methoxy-1,4-benzoquinone + S-Adenosyl-L-methionine => 2-Octaprenyl-3-methyl-6-methoxy-1,4-benzoquinone + S-Adenosyl-homocysteine + H+ in the cytosol. rxn03397_c (EC 2.1.1.201), encoded by bhe:BH00400.
- Demethylphylloquinone + S-Adenosyl-L-methionine => Vitamin K1 + S-Adenosyl-homocysteine + H+ in the cytosol. rxn04674 (EC 2.1.1.163), encoded by bhe:BH00400.
- Chorismate => Pyruvate + 4-Hydroxybenzoate in the cytosol. chorismate pyruvate-lyase (4-hydroxybenzoate-forming) (EC 4.1.3.40), encoded by bhe:BH11580.